One subsystem of AGORA2 Salmonella enterica subsp enterica serovar Typhimurium str STm3, a genome-scale metabolic model of Salmonella enterica subsp enterica serovar Typhimurium str STm3, version 2.01: 17 reactions and 22 genes.

1. 1-Phosphatidyl-1D-Myo-Inositol-3, 4-Bisphosphate 4-Phosphohydrolase, EC 3.1.3.66
   H2O + 1-phosphatidyl-1D-myo-inositol 3,4-bisphosphate(5-) => 1-phosphatidyl-1D-myo-inositol 3-phosphate(3-) + phosphate  (cytosol)
   Genes: B573_RS49705

2. Phosphatidylinositol-3, 4, 5-Trisphosphate 3-Phosphatase, EC 3.1.3.67
   H2O + 1-phosphatidyl-1D-myo-inositol 3,4-bisphosphate(5-) => 1-phosphatidyl-1D-myo-inositol 4-phosphate(3-) + phosphate  (cytosol)
   Genes: WP_000106848.1

3. ATP:1-phosphatidyl-1D-myo-inositol-4-phosphate 5-phosphotransferase
   ATP + 1-phosphatidyl-1D-myo-inositol 4-phosphate(3-) <=> ADP + H+ + phosphatidylinositol 4,5-bisphosphate  (cytosol)
   Genes: WP_000983569.1 or WP_000818621.1

4. Phosphatidylinositol-3,4,5-trisphosphate 3-phosphohydrolase
   H2O + 1-phosphatidyl-1D-myo-inositol 3,4,5-trisphosphate(7-) <=> phosphatidylinositol 4,5-bisphosphate + phosphate  (cytosol)
   Genes: WP_000948794.1

5. Inositol-1, 3-Bisphosphate 3-Phosphatase, EC 3.1.3.64
   H2O + 1D-myo-Inositol 1,3-bisphosphate => 1D-myo-inositol 1-phosphate(2-) + phosphate  (cytosol)
   Genes: WP_000106848.1

6. Myo-Inositol 1-Phosphatase, EC 3.1.3.25
   H2O + 1D-myo-inositol 1-phosphate(2-) => myo-inositol + phosphate  (cytosol)
   Genes: B573_RS35710

7. inositol 2 dehydrogenase, EC 1.1.1.18
   myo-inositol + NAD+ => 2-Inosose + H+ + NADH  (cytosol)
   Genes: WP_000736098.1 or WP_000172704.1

8. 2-Inosose dehydratase, EC 4.2.1.44
   2-Inosose => D-2,3-Diketo 4-deoxy-epi-inositol + H2O  (cytosol)
   Genes: B573_RS49600

9. D-2,3-Diketo 4-deoxy-epi-inositol dehydratase, EC 3.7.1
   D-2,3-Diketo 4-deoxy-epi-inositol + H2O => 2-deoxy-5-keto-D-gluconic acid + H+  (cytosol)
   Genes: B573_RS49570

10. 5-deoxy-glucuronate isomerase (EC 5.3.1.-), EC 5.3.1.30
   5-Deoxy glucuronic acid <=> 2-deoxy-5-keto-D-gluconic acid  (cytosol)
   Genes: WP_000002010.1 or B573_RS49615

11. 2-Deoxy-5-Keto-D-gluconate kinase, EC 2.7.1.92
   ATP + 2-deoxy-5-keto-D-gluconic acid => ADP + 6-phosphonato-5-dehydro-2-deoxy-D-gluconate(3-) + H+  (cytosol)
   Genes: B573_RS49575 and (WP_000002010.1 or B573_RS49615)

12. D-2,3-Dikety 4-deoxy-epi-inisitol dehydratase, EC 3.7.1.22
   D-2,3-Diketo 4-deoxy-epi-inositol + H2O => 5-Deoxy glucuronic acid + H+  (cytosol)
   Genes: B573_RS49570 or (WP_001098914.1 or B573_RS40355)

13. Inositol-1, 4, 5-Trisphosphate 3-Kinase
   ATP + 1D-myo-inositol 1,4,5-trisphosphate(6-) => ADP + H+ + 1D-myo-inositol 1,3,4,5-tetrakisphosphate(8-)  (cytosol)
   Genes: WP_000561681.1 or B573_RS28930

14. Inositol-3, 4-Bisphosphate 4-Phosphatase, EC 3.1.3.66
   H2O + 1D-myo-Inositol 3,4-bisphosphate => 1D-myo-inositol 3-phosphate(2-) + phosphate  (cytosol)
   Genes: B573_RS49705

15. Myo-Inositol 3-Phosphatase, EC 3.1.3.25
   H2O + 1D-myo-inositol 3-phosphate(2-) => myo-inositol + phosphate  (cytosol)
   Genes: B573_RS35710

16. Myo-Inositol 4-Phosphatase, EC 3.1.3.25
   H2O + 1D-myo-inositol 4-phosphate(2-) => myo-inositol + phosphate  (cytosol)
   Genes: B573_RS35710

17. myo-Inositol-hexakisphosphate 6-phosphohydrolase
   H2O + myo-inositol hexakisphosphate(12-) <=> myo-inositol 1,3,4,5,6-pentakisphosphate(10-) + phosphate  (cytosol)
   Genes: B573_RS51515 or WP_001132983.1 or WP_000022915.1 or B573_RS37020 or B573_RS39545

Subsystem: Inositol phosphate metabolism